A KEGG organism pathway
Organism: Rhodococcus sp. M8-35 (Prokaryotes > Bacteria > Actinomycetota > Rhodococcus)
Genes are placed on KEGG's reference pathway by orthology. The organism may not use every step.
Only part of this genome's gene assignments is listed here.

[Reactions]
4-Hydroxy-2-oxopentanoate => Pyruvate + Acetaldehyde. Acetaldehyde + Pyruvate <=> 4-Hydroxy-2-oxopentanoate (R00750, EC 4.1.3.39). Catalysed by 4-hydroxy 2-oxovalerate aldolase: dmpG (QWU03_12800), dmpG (QWU03_21895), dmpG (QWU03_26730), dmpG (QWU03_27910).
Toluate => cis-1,2-Dihydroxy-4-methylcyclohexa-3,5-diene-1-carboxylate. Toluate + Oxygen + NADH + H+ <=> cis-1,2-Dihydroxy-4-methylcyclohexa-3,5-diene-1-carboxylate + NAD+ (R05290, EC 1.14.12.-). Catalysed by benzoate/toluate 1,2-dioxygenase subunit alpha: benA (QWU03_15565); benzoate/toluate 1,2-dioxygenase subunit beta: benB (QWU03_15570).
o-Toluate => 1,2-Dihydroxy-6-methylcyclohexa-3,5-dienecarboxylate. o-Toluate + Oxygen + NADH + H+ <=> 1,2-Dihydroxy-6-methylcyclohexa-3,5-dienecarboxylate + NAD+ (R05428, EC 1.14.12.-). Catalysed by benzoate/toluate 1,2-dioxygenase subunit alpha: benA; benzoate/toluate 1,2-dioxygenase subunit beta: benB.
m-Methylbenzoate => 1,6-Dihydroxy-5-methylcyclohexa-2,4-dienecarboxylate. m-Methylbenzoate + NADH + Oxygen + H+ <=> 1,6-Dihydroxy-5-methylcyclohexa-2,4-dienecarboxylate + NAD+ (R05665, EC 1.14.12.-). Catalysed by benzoate/toluate 1,2-dioxygenase subunit alpha: benA; benzoate/toluate 1,2-dioxygenase subunit beta: benB.
Toluate => cis-1,2-Dihydroxy-4-methylcyclohexa-3,5-diene-1-carboxylate. Toluate + Oxygen + NADPH + H+ <=> cis-1,2-Dihydroxy-4-methylcyclohexa-3,5-diene-1-carboxylate + NADP+ (R05291, EC 1.14.12.-). Catalysed by benzoate/toluate 1,2-dioxygenase subunit alpha: benA; benzoate/toluate 1,2-dioxygenase subunit beta: benB.

Name of this pathway: Xylene degradation - Rhodococcus sp. M8-35
KEGG pathway rhmz00622
Class: Metabolism > Xenobiotics biodegradation and metabolism
